One subsystem of created_PA14_for_model_polisher (Linelili/Creation_Pipeline), a genome-scale metabolic model of Pseudomonas aeruginosa UCBPP-PA14: 3 reactions and 8 genes.

reaction | equation | compartment | EC | gene rule | PMID
Poly(beta-d-mannuronate) lyase precursor | 2 GDP-D-mannuronate ⇌ 2 GDP + Alginate | cytosol | - | PA14_18550 and PA14_18565 | -
alginate-c5-mannuronan-epimerase | Alginate ⇌ Epimerized Alginate Dimer | cytosol | - | PA14_18500 and PA14_18520 and PA14_18480 | -
alginate o-acetyltransferase | Acetyl-ACP + Epimerized Alginate Dimer ⇌ ACP + Acetylated Alginate | cytosol | - | PA14_18410 and PA14_18450 and PA14_18430 | -

Subsystem: Alginate synthesis